# De Novo Triacylglycerol Biosynthesis TG(22:4(7Z,10Z,13Z,16Z)/20:1(11Z)/18:3(9Z,12Z,15Z)) (SMP0025309, PW026184)

Organism: Homo sapiens
Category: Metabolic

## Summary
A triglyceride (TG, triacylglycerol, TAG, or triacylglyceride) is an ester derived from glycerol and three fatty acids. Triglycerides are the main constituents of body fat in humans and other animals, as well as vegetable fat. They are also present in the blood to enable the bidirectional transference of adipose fat and blood glucose from the liver, and are a major component of human skin oils. (Wikipedia) De novo biosynthesis of triglycerides is also known as the phosphatidic acid pathway, and it is mainly associated with the liver and adipose tissue. All membrane-localized enzymes are coloured dark green in the image. First, dihydroxyacetone phosphate (or glycerone phosphate) from glycolysis is used by the cytosolic enzyme glycerol-3-phosphate dehydrogenase [NAD(+)] to synthesize sn-glycerol 3-phosphate. Second, the mitochondrial outer membrane enzyme glycerol-3-phosphate acyltransferase esterifies an acyl-group to the sn-1 position of sn-glycerol 3-phosphate to form 1-acyl-sn-glycerol 3-phosphate (lysophosphatidic acid or LPA). The next three steps are localized to the endoplasmic reticulum membrane. The enzyme 1-acyl-sn-glycerol-3-phosphate acyltransferase converts LPA into phosphatidic acid (1,2-diacyl-sn-glycerol 3-phosphate) by esterifying an acyl-group to the sn-2 position of the glycerol backbone. Next, magnesium-dependent phosphatidate phosphatase catalyzes the conversion of phosphatidic acid into diacylglycerol. Last, the enzyme diacylglycerol O-acyltransferase synthesizes triacylglycerol from diacylglycerol and a fatty acyl-CoA.

## Reactions
1. NADH + Dihydroxyacetone phosphate + Hydrogen Ion => NAD + Glycerol 3-phosphate; catalyst: Glycerol-3-phosphate dehydrogenase [NAD(+)], cytoplasmic (GPD1)
2. Glycerol 3-phosphate + Adrenoyl-CoA => Coenzyme A + LPA(22:4(7Z,10Z,13Z,16Z)/0:0); catalyst: Glycerol-3-phosphate acyltransferase 1, mitochondrial (GPAM)
3. Gondoyl-CoA + LPA(22:4(7Z,10Z,13Z,16Z)/0:0) => Coenzyme A + PA(22:4(7Z,10Z,13Z,16Z)/20:1(11Z)); catalyst: 1-acyl-sn-glycerol-3-phosphate acyltransferase alpha (AGPAT1)
4. Water + PA(22:4(7Z,10Z,13Z,16Z)/20:1(11Z)) => DG(22:4(7Z,10Z,13Z,16Z)/20:1(11Z)/0:0) + Phosphate; catalyst: Phosphatidate phosphatase LPIN1 (LPIN1)
5. alpha-Linolenoyl-CoA + DG(22:4(7Z,10Z,13Z,16Z)/20:1(11Z)/0:0) => Coenzyme A + TG(22:4(7Z,10Z,13Z,16Z)/20:1(11Z)/18:3(9Z,12Z,15Z)); catalyst: Diacylglycerol O-acyltransferase 1 (DGAT1)

## Linked pathways
Glycolysis via Dihydroxyacetone phosphate

## Proteins
Glycerol-3-phosphate acyltransferase 1, mitochondrial (GPAM, Q9HCL2); Glycerol-3-phosphate dehydrogenase [NAD(+)], cytoplasmic (GPD1, P21695); 1-acyl-sn-glycerol-3-phosphate acyltransferase alpha (AGPAT1, Q99943); Diacylglycerol O-acyltransferase 1 (DGAT1, O75907); Phosphatidate phosphatase LPIN1 (LPIN1, Q14693)

## Metabolites
Adrenoyl-CoA; Coenzyme A; DG(22:4(7Z,10Z,13Z,16Z)/20:1(11Z)/0:0); Dihydroxyacetone phosphate; Glycerol 3-phosphate; Gondoyl-CoA; Hydrogen Ion; LPA(22:4(7Z,10Z,13Z,16Z)/0:0); NAD; NADH; PA(22:4(7Z,10Z,13Z,16Z)/20:1(11Z)); Phosphate; TG(22:4(7Z,10Z,13Z,16Z)/20:1(11Z)/18:3(9Z,12Z,15Z)); Water; alpha-Linolenoyl-CoA

## References
PMID 18238778, PMID 21873652, PMID 16214399, PMID 8944226, PMID 24549054, PMID 7772607, PMID 14702039, PMID 17974005